Terpenoid backbone biosynthesis in Staphylococcus aureus M1063
Subsystem of AGORA2 Staphylococcus aureus M1063, a genome-scale metabolic model of Staphylococcus aureus M1063, version 2.01. It holds 8 reactions and 5 genes.

reaction | equation | compartment | EC | gene rule | PMID
DXPS: 1-deoxy-D-xylulose 5-phosphate synthase | Glyceraldehyde 3-phosphate + proton + Pyruvate -> Carbon dioxide + 1-deoxy-D-xylulose 5-phosphate | cytosol | 4.1.3.37 | - | -
GGTT: geranylgeranyltranstransferase | 2-trans,6-trans,10-trans-geranylgeranyl diphosphate(3-) + Isopentenyl diphosphate -> all-trans-Pentaprenyl diphosphate + Diphosphate | cytosol | 2.5.1.81 | U5G_RS15855 or U5G_RS15865 | -
PPTT: trans-pentaprenyltranstransferase | Isopentenyl diphosphate + all-trans-Pentaprenyl diphosphate -> all-trans-Hexaprenyl diphosphate + Diphosphate | cytosol | 2.5.1.90 | U5G_RS15855 or U5G_RS15865 | -
HEXTT: trans-hexaprenyltranstransferase | all-trans-Hexaprenyl diphosphate + Isopentenyl diphosphate -> all-trans-Heptaprenyl diphosphate + Diphosphate | cytosol | 2.5.1.30 | U5G_RS15855 and U5G_RS15865 | -
HETT: all-trans-Heptaprenyltransferase | all-trans-Heptaprenyl diphosphate + Isopentenyl diphosphate -> all-trans-Octaprenyl diphosphate + Diphosphate | cytosol | 2.5.1.90 | - | -
MEPCT: 2-C-methyl-D-erythritol 4-phosphate cytidylyltransferase | 2-C-methyl-D-erythritol 4-phosphate + CTP + proton -> 4-(cytidine 5-diphospho)-2-C-methyl-D-erythritol + Diphosphate | cytosol | 2.7.7.60 | U5G_RS09670 or U5G_RS09650 | -
CDPMEK: 4-(cytidine 5-diphospho)-2-C-methyl-D-erythritol kinase | 4-(cytidine 5-diphospho)-2-C-methyl-D-erythritol + ATP -> 2-phospho-4-(cytidine 5-diphospho)-2-C-methyl-D-erythritol + ADP + proton | cytosol | 2.7.1.148 | U5G_RS10725 | -
PREN: prenyl transferase | Farnesyl diphosphate + 4 Isopentenyl diphosphate -> all-trans-Heptaprenyl diphosphate + 4 Diphosphate | cytosol | 2.5.1.30 | - | -